1916227.0 (lanl/friendlyNets): Galactose metabolism
Organism: Candidatus Gastranaerophilales bacterium HUM_14
3 reactions and 4 genes.
The model file names no subsystems; reactions are grouped by the subsystem or pathway that their identifiers have in BiGG, VMH, KEGG or MetaCyc, so a group may be only a fragment of its pathway.

reaction | equation | compartment | EC | gene rule | PMID
UDPglucose 4-epimerase | UDP-glucose ⇌ UDP-galactose | cytosol | 5.1.3.2 | DAB06908.1 | -
UDP-D-galactopyranose furanomutase | UDP-galactose ⇌ UDP-D-galacto-1,4-furanose | cytosol | 5.4.99.9 | DAB09506.1 or DAB06131.1 | -
N-Acetyl-D-galactosamine 6-phosphate amidohydrolase | N-Acetyl-D-galactosamine 6-phosphate + H2O ⇌ D-Galactosamine 6-phosphate + Acetate | cytosol | 3.5.1.25 | DAB05130.1 | -